Betalain biosynthesis in Ailuropoda melanoleuca
Subsystem of Path2Models BMID000000141599, a genome-scale metabolic model of Ailuropoda melanoleuca. It holds 3 reactions and 3 genes.
The model assigns no subsystems; reactions are grouped by the KEGG pathway of their KEGG reaction, so a group may be only a fragment of its pathway. Arrows are two-way because the pipeline did not curate directions.

1. 1,2-Benzenediol:oxygen oxidoreductase (MNXR55970_i), EC 1.10.3.1, 1.14.18.1
   dioxygen + 2 L-tyrosine zwitterion <-> 2 L-dopa zwitterion  (intracellular)
   Genes: TYR or TH
   KEGG R00031, R00731

2. 3,4-Dihydroxy-L-phenylalanine carboxy-lyase (MNXR159_i), EC 4.1.1.25, 4.1.1.28
   H(+) + L-dopa zwitterion <-> CO(2) + dopamine  (intracellular)
   Genes: DDC
   KEGG R02080

3. L-Tyrosine,L-dopa:oxygen oxidoreductase (MNXR5622_i), EC 1.10.3.1, 1.14.18.1
   L-dopa zwitterion + dioxygen + L-tyrosine zwitterion <-> L-dopaquinone zwitterion + H2O + L-dopa zwitterion  (intracellular)
   Genes: TYR
   KEGG R02078

Genes: DDC, TYR, TH